One subsystem of Path2Models BMID000000140525, a genome-scale metabolic model of Klebsiella pneumoniae subsp. pneumoniae (strain ATCC 700721 / MGH 78578): 57 reactions and 59 genes.
The model assigns no subsystems; reactions are grouped by the KEGG pathway of their KEGG reaction, so a group may be only a fragment of its pathway. Arrows are two-way because the pipeline did not curate directions.

reaction | equation | compartment | EC | gene rule | PMID
L-Glutamate:ammonia ligase (ADP-forming) | H(+) + L-glutamine zwitterion + ADP + phosphate ⇌ NH4(+) + ATP + L-glutamate | intracellular | 6.3.1.2 | KPN_04178 or KPN_01636 | -
L-glutamate:NAD+ oxidoreductase (deaminating) | H2O + NAD(+) + L-glutamate ⇌ H(+) + NADH(2-) + NH4(+) + 2-oxoglutarate | intracellular | 1.4.1.2, 1.4.1.3, 1.4.1.4 | KPN_01492 or KPN_01210 or KPN_00955 or KPN_03624 or KPN_03625 | -
L-Glutamate:NADP+ oxidoreductase (deaminating) | H2O + NADP(+) + L-glutamate ⇌ H(+) + NH4(+) + 2-oxoglutarate + NADPH | intracellular | 1.4.1.13, 1.4.1.2, 1.4.1.3, 1.4.1.4 | KPN_01492 or KPN_01210 or KPN_00955 or KPN_03624 or KPN_03625 | -
N2-Acetyl-L-ornithine:2-oxoglutarate aminotransferase | 2-oxoglutarate + N(2)-acetyl-L-ornithine zwitterion ⇌ 2-acetamido-5-oxopentanoate + L-glutamate | intracellular | 2.6.1.11 | KPN_03745 | -
N-acetyl-L-glutamate-5-semialdehyde:NADP+ 5-oxidoreductase (phosphrylating) | H(+) + N-acetyl-L-gamma-glutamyl phosphate(3-) + NADPH ⇌ 2-acetamido-5-oxopentanoate + NADP(+) + phosphate | intracellular | 1.2.1.38 | KPN_04247 | -
(S)-1-pyrroline-5-carboxylate:NADP+ oxidoreductase | 2 H2O + (S)-1-pyrroline-5-carboxylate + NADP(+) ⇌ H(+) + NADPH + L-glutamate | intracellular | 1.5.1.12 | KPN_01041 | -
L-Glutamine amidohydrolase | H2O + L-glutamine zwitterion ⇌ NH4(+) + L-glutamate | intracellular | 1.4.1.13, 1.4.7.1, 3.5.1.2, 3.5.1.38, 4.3.3.6, 6.3.5.4, 6.3.5.5 | KPN_01636 or KPN_04178 | -
(S)-1-pyrroline-5-carboxylate:NAD+ oxidoreductase | 2 H2O + (S)-1-pyrroline-5-carboxylate + NAD(+) ⇌ H(+) + NADH(2-) + L-glutamate | intracellular | 1.5.1.-, 1.5.1.12 | KPN_01041 | -
acetyl-CoA:L-glutamate N-acetyltransferase | H(+) + CoA + N-acetyl-L-glutamate(2-) ⇌ acetyl-CoA(4-) + L-glutamate | intracellular | 2.1.4.1, 2.3.1.1 | KPN_03226 | -
acetyl-CoA:putrescine N-acetyltransferase | H(+) + N-acetylputrescinium + CoA ⇌ putrescine + acetyl-CoA(4-) | intracellular | 2.3.1.57 | KPN_01583 | -
S-adenosylmethioninamine:putrescine 3-aminopropyltransferase | H(+) + spermidine(3+) + 5'-S-methyl-5'-thioadenosine ⇌ putrescine + S-adenosylmethioninaminium | intracellular | 2.5.1.16 | KPN_00127 | -
S-adenosyl-L-methionine carboxy-lyase [(5-deoxy-5-adenosyl)(3-aminopropyl)methylsulfonium-forming] | H(+) + S-adenosyl-L-methionine ⇌ CO(2) + S-adenosylmethioninaminium | intracellular | 4.1.1.50 | KPN_00126 | -
S-adenosylmethioninamine:spermidine 3-aminopropyltransferase | H(+) + 5'-S-methyl-5'-thioadenosine + spermine(4+) ⇌ spermidine(3+) + S-adenosylmethioninaminium | intracellular | 2.5.1.16, 2.5.1.22 | KPN_00127 | -
Urea amidohydrolase | 2 H(+) + urea + H2O ⇌ CO(2) + 2 NH4(+) | intracellular | 3.5.1.5 | KPN_03465 or KPN_03466 or KPN_03467 | -
L-arginine carboxy-lyase (agmatine-forming) | H(+) + L-argininium(1+) ⇌ CO(2) + agmatinium(2+) | intracellular | 4.1.1.19 | KPN_03374 | -
Agmatine amidinohydrolase | H2O + agmatinium(2+) ⇌ urea + putrescine | intracellular | 3.5.3.11 | KPN_02973 or KPN_03373 | -
L-ornithine carboxy-lyase (putrescine-forming) | H(+) + L-ornithinium(1+) ⇌ putrescine + CO(2) | intracellular | 4.1.1.17 | KPN_03397 | -
N2-succinyl-L-arginine iminohydrolase (decarboxylating) | 2 H(+) + N(2)-(3-carboxylatopropionyl)-L-arginine(1-) + 2 H2O ⇌ N(2)-succinyl-L-ornithinate(1-) + CO(2) + 2 NH4(+) | intracellular | 2.6.1.69, 3.5.3.23 | KPN_01224 or KPN_01496 | -
R07415 | gamma-L-glutamylputrescinium(1+) + H2O + dioxygen ⇌ gamma-glutamyl-gamma-aminobutyraldehyde + NH4(+) + hydrogen peroxide | intracellular | 1.4.3.- | KPN_00534 or KPN_01017 | -
R07417 | H(+) + H(+) + NADH(2-) + 4-(L-gamma-glutamylamino)butanoate ⇌ gamma-glutamyl-gamma-aminobutyraldehyde + H2O + NAD(+) | intracellular | 1.2.1.- | KPN_01018 | -
R07418 | 2 H(+) + 4-(L-gamma-glutamylamino)butanoate + NADPH ⇌ gamma-glutamyl-gamma-aminobutyraldehyde + H2O + NADP(+) | intracellular | 1.2.1.- | KPN_01018 | -
L-Proline:NADP+ 5-oxidoreductase | 2 H(+) + (S)-1-pyrroline-5-carboxylate + NADPH ⇌ L-proline + NADP(+) | intracellular | 1.5.1.2 | KPN_00329 or KPN_01041 | -
trans-4-Hydroxy-L-proline:NADP+ 5-oxidoreductase | H(+) + H(+) + NADPH + 1-pyrroline-3-hydroxy-5-carboxylate ⇌ NADP(+) + trans-4-hydroxy-L-proline zwitterion | intracellular | 1.5.1.12, 1.5.1.2 | KPN_00329 | -
trans-4-Hydroxy-L-proline:NAD+ 5-oxidoreductase | H(+) + H(+) + NADH(2-) + 1-pyrroline-3-hydroxy-5-carboxylate ⇌ NAD(+) + trans-4-hydroxy-L-proline zwitterion | intracellular | 1.5.1.12, 1.5.1.2 | KPN_00329 | -
trans-4-Hydroxy-L-proline:(acceptor) oxidoreductase | H(+) + FADH2 + 1-pyrroline-3-hydroxy-5-carboxylate ⇌ trans-4-hydroxy-L-proline zwitterion + FAD | intracellular | 1.5.-.-, 1.5.1.12, 1.5.99.8 | KPN_00329 | -
L-Proline:NAD+ 5-oxidoreductase | H(+) + H(+) + NADH(2-) + (S)-1-pyrroline-5-carboxylate ⇌ L-proline + NAD(+) | intracellular | 1.5.1.2, 1.5.99.8 | KPN_00329 or KPN_01041 | -
L-1-Pyrroline-3-hydroxy-5-carboxylate:NAD+ oxidoreductase | 2 H2O + NAD(+) + 1-pyrroline-3-hydroxy-5-carboxylate ⇌ H(+) + NADH(2-) + 4-hydroxy-L-glutamate(1-) | intracellular | 1.5.1.-, 1.5.1.12 | KPN_01041 | -
L-1-Pyrroline-3-hydroxy-5-carboxylate:NADP+ oxidoreductase | 2 H2O + NADP(+) + 1-pyrroline-3-hydroxy-5-carboxylate ⇌ H(+) + 4-hydroxy-L-glutamate(1-) + NADPH | intracellular | 1.5.1.12 | KPN_01041 | -
L-erythro-4-Hydroxyglutamate:NAD+ oxidoreductase | H2O + L-4-hydroxyglutamate semialdehyde + NAD(+) ⇌ 2 H(+) + NADH(2-) + 4-hydroxy-L-glutamate(1-) | intracellular | 1.5.1.12, 1.5.99.8 | KPN_01041 | -
L-erythro-4-hydroxyglutamate:2-oxoglutarate aminotransferase | 2-oxoglutarate + 4-hydroxy-L-glutamate(1-) ⇌ L-glutamate + D-4-hydroxy-2-oxoglutarate | intracellular | 2.6.1.1, 2.6.1.23 | KPN_00955 | -
D-4-Hydroxy-2-oxoglutarate glyoxylate-lyase | pyruvate + glyoxylate ⇌ D-4-hydroxy-2-oxoglutarate | intracellular | 4.1.1.3, 4.1.2.14, 4.1.3.16 | KPN_00030 or KPN_00031 or KPN_00032 or KPN_00765 or KPN_00766 or KPN_03637 or KPN_02365 | -
D-Aspartate:2-oxoglutarate aminotransferase | 4-hydroxy-L-glutamate(1-) + oxaloacetate ⇌ D-4-hydroxy-2-oxoglutarate + D-aspartate(1-) | intracellular | 2.6.1.21 | KPN_00955 | -
N2-succinyl-L-ornithine:2-oxoglutarate 5-aminotransferase | N(2)-succinyl-L-ornithinate(1-) + 2-oxoglutarate ⇌ N-succinyl-L-glutamic 5-semialdehyde(2-) + L-glutamate | intracellular | 2.6.1.81 | KPN_01221 or KPN_01493 | -
N-succinyl-L-glutamate amidohydrolase | succinate(2-) + L-glutamate ⇌ N-(3-carboxylatopropanoyl)-L-glutamate(3-) + H2O | intracellular | 3.5.1.96 | KPN_01225 or KPN_01497 | -
N-succinyl-L-glutamate 5-semialdehyde:NAD+ oxidoreductase | 2 H(+) + NADH(2-) + N-(3-carboxylatopropanoyl)-L-glutamate(3-) ⇌ N-succinyl-L-glutamic 5-semialdehyde(2-) + H2O + NAD(+) | intracellular | 1.2.1.71 | KPN_01223 | -
L-Glutamate 5-semialdehyde:NAD+ oxidoreductase | H2O + L-glutamic 5-semialdehyde zwitterion + NAD(+) ⇌ 2 H(+) + NADH(2-) + L-glutamate | intracellular | 1.5.1.12 | KPN_01041 | -
ATP:L-glutamate 5-phosphotransferase | ATP + L-glutamate ⇌ L-gamma-glutamyl phosphate(2-) + ADP | intracellular | 2.7.2.11 | KPN_00281 | -
L-glutamate-5-semialdehyde:NADP+ 5-oxidoreductase (phosphorylating) | H(+) + L-gamma-glutamyl phosphate(2-) + NADPH ⇌ L-glutamic 5-semialdehyde zwitterion + NADP(+) + phosphate | intracellular | 1.2.1.41 | KPN_00280 | -
4-Aminobutyraldehyde:NAD+ oxidoreductase | H2O + 4-ammoniobutanal + NADP(+) ⇌ 2 H(+) + 4-aminobutanoate + NADPH | intracellular | 1.2.1.3 | KPN_02991 | -
4-(Glutamylamino)butanoate amidohydrolase | 4-(L-gamma-glutamylamino)butanoate + H2O ⇌ 4-aminobutanoate + L-glutamate | intracellular | 3.5.1.94 | KPN_01020 | -
4-aminobutanal:NAD+ 1-oxidoreductase | H2O + 4-ammoniobutanal + NAD(+) ⇌ 2 H(+) + NADH(2-) + 4-aminobutanoate | intracellular | 1.2.1.-, 1.2.1.19, 1.2.1.3 | KPN_01924 or KPN_02991 | -
N4-Acetylaminobutanal:NAD+ oxidoreductase | 2 H(+) + NADH(2-) + 4-acetamidobutanoate ⇌ 4-acetamidobutanal + H2O + NAD(+) | intracellular | 1.2.1.3 | KPN_02991 | -
glutamate putrescine ligase | H(+) + gamma-L-glutamylputrescinium(1+) + ADP + phosphate ⇌ putrescine + ATP + L-glutamate | intracellular | 6.3.1.11 | KPN_01021 | -
putrescine:2-oxoglutarate aminotransferase | putrescine + 2-oxoglutarate ⇌ 4-ammoniobutanal + L-glutamate | intracellular | 2.6.1.29, 2.6.1.82 | KPN_03501 | -
N2-Acetyl-L-ornithine:L-glutamate N-acetyltransferase | L-ornithinium(1+) + N-acetyl-L-glutamate(2-) ⇌ N(2)-acetyl-L-ornithine zwitterion + L-glutamate | intracellular | 2.3.1.35 | KPN_01464 or KPN_04246 | -
N2-Acetyl-L-ornithine amidohydrolase | H2O + N(2)-acetyl-L-ornithine zwitterion ⇌ L-ornithinium(1+) + acetate | intracellular | 3.5.1.14, 3.5.1.16 | KPN_01464 or KPN_04246 | -
Carbamoyl-phosphate:L-ornithine carbamoyltransferase | H(+) + L-citrulline zwitterion + phosphate ⇌ L-ornithinium(1+) + carbamoyl phosphate(2-) | intracellular | 2.1.3.3 | KPN_04659 | -
L-Arginine amidinohydrolase | H2O + L-argininium(1+) ⇌ L-ornithinium(1+) + urea | intracellular | 3.5.3.1 | KPN_01054 | -
N-acetyl-L-citrulline amidohydrolase | H2O + N-acetyl-L-citrullinate ⇌ L-citrulline zwitterion + acetate | intracellular | 3.5.1.16, 3.5.1.- | KPN_01464 or KPN_04246 | -
N-Acetylputrescine acetylhydrolase | putrescine + acetate ⇌ N-acetylputrescinium + H2O | intracellular | 3.5.1.62 | KPN_01583 | -
L-Citrulline:L-aspartate ligase (AMP-forming) | H(+) + diphosphate(3-) + AMP + (N(omega)-L-arginino)succinate(1-) ⇌ L-citrulline zwitterion + ATP + L-aspartate(1-) | intracellular | 6.3.4.5 | KPN_03580 | -
L-proline:(acceptor) oxidoreductase | H(+) + AH2 + (S)-1-pyrroline-5-carboxylate ⇌ L-proline + an oxidized electron acceptor | intracellular | 1.5.99.8 | KPN_01041 or KPN_00329 | -
Creatinine iminohydrolase | H(+) + creatinine + H2O ⇌ NH4(+) + N-methylhydantoin | intracellular | 3.5.4.1, 3.5.4.21 | KPN_00632 or KPN_02036 or KPN_03751 | -
ATP:N-acetyl-L-glutamate 5-phosphotransferase | ATP + N-acetyl-L-glutamate(2-) ⇌ N-acetyl-L-gamma-glutamyl phosphate(3-) + ADP | intracellular | 2.7.2.8 | KPN_04248 | -
succinyl-CoA:L-arginine N2-succinyltransferase | H(+) + CoA + N(2)-(3-carboxylatopropionyl)-L-arginine(1-) ⇌ L-argininium(1+) + succinyl-CoA(5-) | intracellular | 2.3.1.109 | KPN_01222 or KPN_01494 | -
2-(Nomega-L-arginino)succinate arginine-lyase (fumarate-forming) | L-argininium(1+) + fumarate(2-) ⇌ (N(omega)-L-arginino)succinate(1-) | intracellular | 4.3.2.1 | KPN_04249 | -
Creatinine amidohydrolase | creatinine + H2O ⇌ creatine zwitterion | intracellular | 3.5.2.10 | KPN_02038 | -

Subsystem: Arginine and proline metabolism